46506.2062 (emmamglass/Bacterial_Pathogens_GENRE_Database): Riboflavin metabolism
Organism: Bacteroides stercoris
10 reactions and 11 genes.
The model file names no subsystems; reactions are grouped by the subsystem or pathway that their identifiers have in BiGG, VMH, KEGG or MetaCyc, so a group may be only a fragment of its pathway.
Gene identifiers with a prefix, such as bis:DXK01_002335, appear to be sequence matches in KEGG and can belong to other species.

1. 5-Amino-6-(5-Phosphoribitylamino)Uracil:Nadp+ 1'-Oxidoreductase, EC 1.1.1.193
   5-Amino-6--5-phosphoribitylaminouracil + NADP <=> NADPH + H+ + 5-Amino-6--5-phosphoribosylaminouracil  (cytosol)
   Genes: bis:DXK01_002335

2. 5-amino-6-(5-phosphoribitylamino)uracil phosphatase, EC 3.1.3.-, 3.1.3.104
   H2O + 5-Amino-6--5-phosphoribitylaminouracil => Phosphate + 4--1-D-Ribitylamino-5-aminouracil  (cytosol)
   Genes: pste:PSTEL_22410 or pru:PRU_0967 or bkw:BkAM31D_06720 or erm:EYR00_04730

3. 5-amino-6-(D-ribitylamino)uracil butanedionetransferase, EC 2.5.1.78
   4--1-D-Ribitylamino-5-aminouracil + 3-4-dihydroxy-2-butanone4-phosphate => 2 H2O + Phosphate + H+ + 6-7-Dimethyl-8--1-D-ribityllumazine  (cytosol)
   Genes: bun:Bun01g_17120

4. 6,7-Dimethyl-8-(1-D-ribityl)lumazine:6,7-dimethyl-8-(1-D-ribityl), EC 2.5.1.9
   2 6-7-Dimethyl-8--1-D-ribityllumazine + H+ => 4--1-D-Ribitylamino-5-aminouracil + Riboflavin  (cytosol)
   Genes: bun:Bun01g_30940

5. ATP:riboflavin 5'-phosphotransferase, EC 2.7.1.26
   Riboflavin + ATP <=> FMN + ADP  (cytosol)
   Genes: bun:Bun01g_04840 or sbr:SY1_23010

6. ATP:FMN adenylyltransferase, EC 2.7.7.2
   ATP + FMN => FAD + PPi  (cytosol)
   Genes: bun:Bun01g_04840 or sbr:SY1_23010

7. Fmn Hydrolase, EC 3.1.3.-, 3.1.3.102, 3.1.3.2
   H2O + FMN => Phosphate + H+ + Riboflavin  (cytosol)
   Genes: amc:MADE_1008505 or erm:EYR00_04730

8. 3,4-Dihydroxy-2-butanone 4-phosphate synthase, EC 4.1.99.12
   D-Ribulose5-phosphate => 3-4-dihydroxy-2-butanone4-phosphate + Formate + H+  (cytosol)
   Genes: bcel:BcellWH2_01947

9. GTP 7,8-8,9-dihydrolase (diphosphate-forming), EC 3.5.4.25
   3 H2O + GTP => PPi + Formate + 3 H+ + 2,5-Diamino-6-(5'-phosphoribosylamino)-4-pyrimidineone  (cytosol)
   Genes: bcel:BcellWH2_01947

10. 2,5-Diamino-6-hydroxy-4-(5-phosphoribosylamino)-pyrimidine 2-aminohydrolase, EC 3.5.4.26
   2,5-Diamino-6-(5'-phosphoribosylamino)-4-pyrimidineone + H2O + H+ => 5-Amino-6--5-phosphoribosylaminouracil + NH3  (cytosol)
   Genes: bis:DXK01_002335

Genes: bis:DXK01_002335, bun:Bun01g_04840, sbr:SY1_23010, bun:Bun01g_30940, pste:PSTEL_22410, pru:PRU_0967, bkw:BkAM31D_06720, erm:EYR00_04730, bcel:BcellWH2_01947, amc:MADE_1008505, bun:Bun01g_17120